(5Z)-dodecenoate biosynthesis II in an organism or community that the file does not name
Subsystem of Rectum.out.p_ctg.gfa.seq.fa.len.circular.fa.179 (ParkinsonLab/ChickenGIT_modeling), a genome-scale metabolic model of an organism or community that the file does not name. It holds 50 reactions and 7 genes.

reaction | equation | compartment | EC | gene rule | PMID
Dodecanoyl-[acyl-carrier protein]:malonyl-CoA C-acyltransferase(decarboxylating, oxoacyl- and enoyl-reducing) | H+ + NADH + (2E)-Dodecenoyl-[acp] -> NAD + Dodecanoyl-ACP | cytosol | 1.3.1.9 | Rectum_out_p_ctg_gfa_seq_fa_len_circular_1523221_1524564 or Rectum_out_p_ctg_gfa_seq_fa_len_circular_24886_24122 or Rectum_out_p_ctg_gfa_seq_fa_len_circular_287271_285607 or Rectum_out_p_ctg_gfa_seq_fa_len_circular_32151_31408 | -
dodecanoyl-[acyl-carrier-protein]:malonyl-[acyl-carrier-protein] C-acyltransferase (decarboxylating) | H+ + Dodecanoyl-ACP + Malonyl-acyl-carrierprotein- -> CO2 + 3-oxotetradecanoyl-acp + ACP | cytosol | 2.3.1.179, 2.3.1.41 | Rectum_out_p_ctg_gfa_seq_fa_len_circular_1523221_1524564 or Rectum_out_p_ctg_gfa_seq_fa_len_circular_287271_285607 or Rectum_out_p_ctg_gfa_seq_fa_len_circular_31239_30016 or Rectum_out_p_ctg_gfa_seq_fa_len_circular_32151_31408 or Rectum_out_p_ctg_gfa_seq_fa_len_circular_36467_35568 | -
(3R)-3-Hydroxybutanoyl-[acyl-carrier-protein] hydro-lyase | (R)-3-Hydroxybutanoyl-[acyl-carrier protein] -> H2O + But-2-enoyl-[acyl-carrier protein] | cytosol | 4.2.1.59, 4.2.1.58, 4.2.1.60, 4.2.1.61 | - | -
Butyryl-[acyl-carrier protein]:malonyl-CoA C-acyltransferase(decarboxylating, oxoacyl- and enoyl-reducing) | H+ + NADH + But-2-enoyl-[acyl-carrier protein] -> NAD + Butyryl-ACP | cytosol | 1.3.1.9 | Rectum_out_p_ctg_gfa_seq_fa_len_circular_1523221_1524564 or Rectum_out_p_ctg_gfa_seq_fa_len_circular_24886_24122 or Rectum_out_p_ctg_gfa_seq_fa_len_circular_287271_285607 or Rectum_out_p_ctg_gfa_seq_fa_len_circular_32151_31408 | -
butyryl-[acyl-carrier protein]:malonyl-[acyl-carrier-protein] C-acyltransferase (decarboxylating) | H+ + Butyryl-ACP + Malonyl-acyl-carrierprotein- -> CO2 + 3-Oxohexanoyl-[acp] + ACP | cytosol | 2.3.1.179, 2.3.1.41 | Rectum_out_p_ctg_gfa_seq_fa_len_circular_1523221_1524564 or Rectum_out_p_ctg_gfa_seq_fa_len_circular_287271_285607 or Rectum_out_p_ctg_gfa_seq_fa_len_circular_31239_30016 or Rectum_out_p_ctg_gfa_seq_fa_len_circular_32151_31408 or Rectum_out_p_ctg_gfa_seq_fa_len_circular_36467_35568 | -
3-hydroxyacyl-[acyl-carrier-protein] dehydratase (n-C4:0) | (R)-3-Hydroxyacyl-[acyl-carrier protein] <-> H2O + But-2-enoyl-[acyl-carrier protein] | cytosol | 4.2.1.59, 4.2.1.58, 4.2.1.60, 4.2.1.61 | - | -
(3R)-3-Hydroxybutanoyl-[acyl-carrier-protein] hydro-lyase | D-3-Hydroxyhexanoyl-[acp] <-> H2O + (2E)-Hexenoyl-[acp] | cytosol | 2.3.1.85, 2.3.1.86 | Rectum_out_p_ctg_gfa_seq_fa_len_circular_1523221_1524564 or Rectum_out_p_ctg_gfa_seq_fa_len_circular_287271_285607 or Rectum_out_p_ctg_gfa_seq_fa_len_circular_32151_31408 | -
Hexanoyl-[acyl-carrier protein]:malonyl-CoA C-acyltransferase(decarboxylating, oxoacyl- and enoyl-reducing) | H+ + NADH + (2E)-Hexenoyl-[acp] -> NAD + Hexanoyl-ACP | cytosol | 1.3.1.9 | Rectum_out_p_ctg_gfa_seq_fa_len_circular_1523221_1524564 or Rectum_out_p_ctg_gfa_seq_fa_len_circular_24886_24122 or Rectum_out_p_ctg_gfa_seq_fa_len_circular_287271_285607 or Rectum_out_p_ctg_gfa_seq_fa_len_circular_32151_31408 | -
hexanoyl-[acyl-carrier protein]:malonyl-[acyl-carrier-protein] C-acyltransferase (decarboxylating) | H+ + Hexanoyl-ACP + Malonyl-acyl-carrierprotein- -> CO2 + 3-oxooctanoyl-acp + ACP | cytosol | 2.3.1.179, 2.3.1.41 | Rectum_out_p_ctg_gfa_seq_fa_len_circular_1523221_1524564 or Rectum_out_p_ctg_gfa_seq_fa_len_circular_287271_285607 or Rectum_out_p_ctg_gfa_seq_fa_len_circular_31239_30016 or Rectum_out_p_ctg_gfa_seq_fa_len_circular_32151_31408 or Rectum_out_p_ctg_gfa_seq_fa_len_circular_36467_35568 | -
(3R)-3-Hydroxypalmitoyl-[acyl-carrier-protein] hydro-lyase | R-3-hydroxypalmitoyl-acyl-carrierprotein- <-> H2O + (2E)-Hexadecenoyl-[acp] | cytosol | 2.3.1.85, 2.3.1.86 | Rectum_out_p_ctg_gfa_seq_fa_len_circular_1523221_1524564 or Rectum_out_p_ctg_gfa_seq_fa_len_circular_287271_285607 or Rectum_out_p_ctg_gfa_seq_fa_len_circular_32151_31408 | -
Hexadecanoyl-[acyl-carrier protein]:malonyl-CoA C-acyltransferase(decarboxylating, oxoacyl- and enoyl-reducing) | H+ + NADH + (2E)-Hexadecenoyl-[acp] -> NAD + hexadecanoyl-acp | cytosol | 1.3.1.9 | Rectum_out_p_ctg_gfa_seq_fa_len_circular_1523221_1524564 or Rectum_out_p_ctg_gfa_seq_fa_len_circular_24886_24122 or Rectum_out_p_ctg_gfa_seq_fa_len_circular_287271_285607 or Rectum_out_p_ctg_gfa_seq_fa_len_circular_32151_31408 | -
trans hexadecenoyl-[acp] reductase | H+ + NADH + (2E)-Hexadecenoyl-[acp] -> NAD + Palmitoyl-ACP | cytosol | 1.3.1.9 | Rectum_out_p_ctg_gfa_seq_fa_len_circular_24886_24122 | -
3-oxoacyl-[acyl-carrier-protein] synthase (n-C18:0) | H+ + Malonyl-acyl-carrierprotein- + Palmitoyl-ACP -> CO2 + ACP + 3-Oxooctadecanoyl-[acyl-carrier protein] | cytosol | 2.3.1.179, 2.3.1.41 | Rectum_out_p_ctg_gfa_seq_fa_len_circular_31239_30016 | -
(3R)-3-Hydroxybutanoyl-[acyl-carrier-protein] hydro-lyase | (R)-3-Hydroxydecanoyl-[acyl-carrier protein] <-> H2O + (2E)-Decenoyl-[acp] | cytosol | 2.3.1.85, 2.3.1.86 | Rectum_out_p_ctg_gfa_seq_fa_len_circular_1523221_1524564 or Rectum_out_p_ctg_gfa_seq_fa_len_circular_287271_285607 or Rectum_out_p_ctg_gfa_seq_fa_len_circular_32151_31408 | -
Decanoyl-[acyl-carrier protein]:malonyl-CoA C-acyltransferase(decarboxylating, oxoacyl- and enoyl-reducing) | H+ + NADH + (2E)-Decenoyl-[acp] -> NAD + Decanoyl-ACP | cytosol | 1.3.1.9 | Rectum_out_p_ctg_gfa_seq_fa_len_circular_1523221_1524564 or Rectum_out_p_ctg_gfa_seq_fa_len_circular_24886_24122 or Rectum_out_p_ctg_gfa_seq_fa_len_circular_287271_285607 or Rectum_out_p_ctg_gfa_seq_fa_len_circular_32151_31408 | -
Decanoyl-[acyl-carrier protein]:malonyl-[acyl-carrier-protein] C-acyltransferase (decarboxylating) | H+ + Decanoyl-ACP + Malonyl-acyl-carrierprotein- -> CO2 + 3-oxododecanoyl-acp + ACP | cytosol | 2.3.1.179, 2.3.1.41 | Rectum_out_p_ctg_gfa_seq_fa_len_circular_1523221_1524564 or Rectum_out_p_ctg_gfa_seq_fa_len_circular_287271_285607 or Rectum_out_p_ctg_gfa_seq_fa_len_circular_31239_30016 or Rectum_out_p_ctg_gfa_seq_fa_len_circular_32151_31408 or Rectum_out_p_ctg_gfa_seq_fa_len_circular_36467_35568 | -
(3R)-3-Hydroxybutanoyl-[acyl-carrier-protein] hydro-lyase | (R)-3-Hydroxyoctanoyl-[acyl-carrier protein] -> H2O + (2E)-Octenoyl-[acp] | cytosol | 2.3.1.85, 2.3.1.86 | Rectum_out_p_ctg_gfa_seq_fa_len_circular_1523221_1524564 or Rectum_out_p_ctg_gfa_seq_fa_len_circular_287271_285607 or Rectum_out_p_ctg_gfa_seq_fa_len_circular_32151_31408 | -
Octanoyl-[acyl-carrier protein]:malonyl-CoA C-acyltransferase(decarboxylating, oxoacyl- and enoyl-reducing) | H+ + NADH + (2E)-Octenoyl-[acp] -> NAD + Octanoyl-ACP | cytosol | 1.3.1.9 | Rectum_out_p_ctg_gfa_seq_fa_len_circular_1523221_1524564 or Rectum_out_p_ctg_gfa_seq_fa_len_circular_24886_24122 or Rectum_out_p_ctg_gfa_seq_fa_len_circular_287271_285607 or Rectum_out_p_ctg_gfa_seq_fa_len_circular_32151_31408 | -
Octanoyl-[acyl-carrier protein]:malonyl-[acyl-carrier-protein] C-acyltransferase (decarboxylating) | H+ + Octanoyl-ACP + Malonyl-acyl-carrierprotein- -> CO2 + 3-oxodecanoyl-acp + ACP | cytosol | 2.3.1.179, 2.3.1.41 | Rectum_out_p_ctg_gfa_seq_fa_len_circular_1523221_1524564 or Rectum_out_p_ctg_gfa_seq_fa_len_circular_287271_285607 or Rectum_out_p_ctg_gfa_seq_fa_len_circular_31239_30016 or Rectum_out_p_ctg_gfa_seq_fa_len_circular_32151_31408 or Rectum_out_p_ctg_gfa_seq_fa_len_circular_36467_35568 | -
(3R)-3-Hydroxypalmitoyl-[acyl-carrier-protein] hydro-lyase | HMA <-> H2O + (2E)-Tetradecenoyl-[acp] | cytosol | 2.3.1.85, 2.3.1.86 | Rectum_out_p_ctg_gfa_seq_fa_len_circular_1523221_1524564 or Rectum_out_p_ctg_gfa_seq_fa_len_circular_287271_285607 or Rectum_out_p_ctg_gfa_seq_fa_len_circular_32151_31408 | -
Tetradecanoyl-[acyl-carrier protein]:malonyl-CoA C-acyltransferase(decarboxylating, oxoacyl- and enoyl-reducing) | H+ + NADH + (2E)-Tetradecenoyl-[acp] -> NAD + Myristoyl-ACP | cytosol | 1.3.1.9 | Rectum_out_p_ctg_gfa_seq_fa_len_circular_1523221_1524564 or Rectum_out_p_ctg_gfa_seq_fa_len_circular_24886_24122 or Rectum_out_p_ctg_gfa_seq_fa_len_circular_287271_285607 or Rectum_out_p_ctg_gfa_seq_fa_len_circular_32151_31408 | -
Tetradecanoyl-[acyl-carrier protein]:malonyl-[acyl-carrier-protein] C-acyltransferase (decarboxylating) | H+ + Myristoyl-ACP + Malonyl-acyl-carrierprotein- -> CO2 + 3-oxohexadecanoyl-acp + ACP | cytosol | 2.3.1.179, 2.3.1.41 | Rectum_out_p_ctg_gfa_seq_fa_len_circular_1523221_1524564 or Rectum_out_p_ctg_gfa_seq_fa_len_circular_287271_285607 or Rectum_out_p_ctg_gfa_seq_fa_len_circular_31239_30016 or Rectum_out_p_ctg_gfa_seq_fa_len_circular_32151_31408 or Rectum_out_p_ctg_gfa_seq_fa_len_circular_36467_35568 | -
acyl-[acyl-carrier-protein]:NAD+ oxidoreductase | H+ + NADH + trans-2,3-Dehydroacyl-[acyl-carrier protein] -> NAD + Acyl-[acyl-carrier protein] | cytosol | 1.3.1.9 | Rectum_out_p_ctg_gfa_seq_fa_len_circular_24886_24122 | -
(3R)-3-Hydroxypalmitoyl-[acyl-carrier protein] hydro-lyase | R-3-hydroxypalmitoyl-acyl-carrierprotein- <-> H2O + 2-Hexadecenoyl-[acyl-carrier protein] | cytosol | 4.2.1.59, 4.2.1.58, 4.2.1.60, 4.2.1.61 | - | -
rxn07579 | H+ + NADH + (2E)-Octadecenoyl-[acp] -> NAD + Stearoyl-[acyl-carrier protein] | cytosol | 1.3.1.9 | Rectum_out_p_ctg_gfa_seq_fa_len_circular_24886_24122 | -
3-hydroxyacyl-[acyl-carrier-protein] dehydratase (n-C12:1) | (R)-3-hydroxy-cis-dodec-5-enoyl-[acyl-carrier protein] -> H2O + trans-3-cis-5-dodecenoyl-[acyl-carrier protein] | cytosol | 4.2.1.59, 4.2.1.58, 4.2.1.60, 4.2.1.61 | - | -
enoyl-[acyl-carrier-protein] reductase (NADH) (n-C12:1) | H+ + NADH + trans-3-cis-5-dodecenoyl-[acyl-carrier protein] <-> NAD + cis-dodec-5-enoyl-[acyl-carrier protein] | cytosol | 1.3.1.9 | Rectum_out_p_ctg_gfa_seq_fa_len_circular_24886_24122 | -
3-oxoacyl-[acyl-carrier-protein] synthase (n-C14:1) | H+ + Malonyl-acyl-carrierprotein- + cis-dodec-5-enoyl-[acyl-carrier protein] -> CO2 + ACP + 3-oxo-cis-myristol-7-eoyl-[acyl-carrier protein] | cytosol | 2.3.1.179, 2.3.1.41 | Rectum_out_p_ctg_gfa_seq_fa_len_circular_31239_30016 | -
3-hydroxyacyl-[acyl-carrier-protein] dehydratase (n-C14:1) | (R)-3-hydroxy-cis-myristol-7-eoyl-[acyl-carrier protein] -> H2O + trans-3-cis-7-myristoleoyl-[acyl-carrier protein] | cytosol | 4.2.1.59, 4.2.1.58, 4.2.1.60, 4.2.1.61 | - | -
enoyl-[acyl-carrier-protein] reductase (NADH) (n-C14:1) | H+ + NADH + trans-3-cis-7-myristoleoyl-[acyl-carrier protein] <-> NAD + Tetradecenoyl-ACP | cytosol | 1.3.1.9 | Rectum_out_p_ctg_gfa_seq_fa_len_circular_24886_24122 | -
3-oxoacyl-[acyl-carrier-protein] synthase (n-C16:1) | H+ + Malonyl-acyl-carrierprotein- + Tetradecenoyl-ACP -> CO2 + ACP + 3-oxo-cis-palm-9-eoyl-[acyl-carrier protein] | cytosol | 2.3.1.179, 2.3.1.41 | Rectum_out_p_ctg_gfa_seq_fa_len_circular_31239_30016 | -
3-hydroxyacyl-[acyl-carrier-protein] dehydratase (n-C16:1) | (R)-3-hydroxy-cis-palm-9-eoyl-[acyl-carrier protein] -> H2O + trans-3-cis-9-palmitoleoyl-[acyl-carrier protein] | cytosol | 4.2.1.59, 4.2.1.58, 4.2.1.60, 4.2.1.61 | - | -
enoyl-[acyl-carrier-protein] reductase (NADH) (n-C16:1) | H+ + NADH + trans-3-cis-9-palmitoleoyl-[acyl-carrier protein] <-> NAD + Hexadecenoyl-ACP | cytosol | 1.3.1.9 | Rectum_out_p_ctg_gfa_seq_fa_len_circular_24886_24122 | -
3-oxoacyl-[acyl-carrier-protein] synthase (n-C18:1) | H+ + Malonyl-acyl-carrierprotein- + Hexadecenoyl-ACP -> CO2 + ACP + 3-oxo-cis-vacc-11-enoyl-[acyl-carrier protein] | cytosol | 2.3.1.179, 2.3.1.41 | Rectum_out_p_ctg_gfa_seq_fa_len_circular_31239_30016 | -
3-hydroxyacyl-[acyl-carrier-protein] dehydratase (n-C18:0) | R-3-Hydroxyoctadecanoyl-acyl-carrierprotein- -> H2O + trans-octadec-2-enoyl-[acyl-carrier protein] | cytosol | 4.2.1.59, 4.2.1.58, 4.2.1.60, 4.2.1.61 | - | -
3-hydroxyacyl-[acyl-carrier-protein] dehydratase (n-C18:1) | (R)-3-hydroxy-cis-vacc-11-enoyl-[acyl-carrier protein] -> H2O + trans-3-cis-11-vacceoyl-[acyl-carrier protein] | cytosol | 4.2.1.59, 4.2.1.58, 4.2.1.60, 4.2.1.61 | - | -
enoyl-[acyl-carrier-protein] reductase (NADH) (n-C18:1) | H+ + NADH + trans-3-cis-11-vacceoyl-[acyl-carrier protein] <-> NAD + Octadecenoyl-ACP | cytosol | 1.3.1.9 | Rectum_out_p_ctg_gfa_seq_fa_len_circular_24886_24122 | -
3-oxoacyl-[acyl-carrier-protein] synthase (n-C12:1) | H+ + Malonyl-acyl-carrierprotein- + cis-dec-3-enoyl-[acyl-carrier protein] -> CO2 + ACP + 3-oxo-cis-dodec-5-enoyl-[acyl-carrier protein] | cytosol | 2.3.1.179, 2.3.1.41 | Rectum_out_p_ctg_gfa_seq_fa_len_circular_31239_30016 | -
acyl-CoA oxidase (octadecanoyl-CoA), peroxisomal | H+ + O2 + strcoa -> H2O2 + (2E)-Octadecenoyl-CoA | cytosol | 1.3.3.6 | Rectum_out_p_ctg_gfa_seq_fa_len_circular_27739_26687 | -
acyl-CoA oxidase (hexadecanoyl-CoA), peroxisomal | O2 + Palmitoyl-CoA -> H2O2 + (2E)-Hexadecenoyl-CoA | cytosol | 1.3.3.6 | Rectum_out_p_ctg_gfa_seq_fa_len_circular_27739_26687 | -
acyl-CoA oxidase | O2 + Myristoyl-CoA -> H2O2 + (2E)-Tetradecenoyl-CoA | cytosol | 1.3.3.6 | Rectum_out_p_ctg_gfa_seq_fa_len_circular_27739_26687 | -
acyl-CoA oxidase (dodecanoyl-CoA), peroxisomal | O2 + Lauroyl-CoA -> H2O2 + (2E)-Dodecenoyl-CoA | cytosol | 1.3.3.6 | Rectum_out_p_ctg_gfa_seq_fa_len_circular_27739_26687 | -
acyl-CoA oxidase (decanoyl-CoA), peroxisomal | O2 + Decanoyl-CoA -> H2O2 + (2E)-Decenoyl-CoA | cytosol | 1.3.3.6 | Rectum_out_p_ctg_gfa_seq_fa_len_circular_27739_26687 | -
b-ketoacyl synthetase (Iso-C14:0) | 12 H+ + 8 NADPH + 4 Malonyl-acyl-carrierprotein- + Iso-C6:0 ACP -> 4 H2O + 4 CO2 + 8 NADP + 4 ACP + Iso-C14:0 ACP | cytosol | 2.3.1.179, 2.3.1.41 | Rectum_out_p_ctg_gfa_seq_fa_len_circular_31239_30016 | -
b-ketoacyl synthetase (Iso-C15:0) | 12 H+ + 8 NADPH + 4 Malonyl-acyl-carrierprotein- + Iso-C7:0 ACP -> 4 H2O + 4 CO2 + 8 NADP + 4 ACP + iso-C15:0 ACP | cytosol | 2.3.1.179, 2.3.1.41 | Rectum_out_p_ctg_gfa_seq_fa_len_circular_31239_30016 | -
b-ketoacyl synthetase (C15:0) | 15 H+ + 10 NADPH + 5 Malonyl-acyl-carrierprotein- + Fatty Acid (n-C5:0 ACP) -> 5 H2O + 5 CO2 + 10 NADP + 5 ACP + pentadecanoyl-ACP (n-C15:0ACP) | cytosol | 2.3.1.179, 2.3.1.41 | Rectum_out_p_ctg_gfa_seq_fa_len_circular_31239_30016 | -
b-ketoacyl synthetase (Iso-C16:0) | 15 H+ + 10 NADPH + 5 Malonyl-acyl-carrierprotein- + Iso-C6:0 ACP -> 5 H2O + 5 CO2 + 10 NADP + 5 ACP + Iso-C16:0 ACP | cytosol | 2.3.1.179, 2.3.1.41 | Rectum_out_p_ctg_gfa_seq_fa_len_circular_31239_30016 | -
b-ketoacyl synthetase (C17:0) | 18 H+ + 12 NADPH + 6 Malonyl-acyl-carrierprotein- + Fatty Acid (n-C5:0 ACP) -> 6 H2O + 6 CO2 + 12 NADP + 6 ACP + heptadecanoyl-ACP (n-C17:0ACP) | cytosol | 2.3.1.179, 2.3.1.41 | Rectum_out_p_ctg_gfa_seq_fa_len_circular_31239_30016 | -
MALONYL-ACPDECARBOX-RXN | H+ + Malonyl-acyl-carrierprotein- -> CO2 + Acetyl-ACP | cytosol | 2.3.1.179, 2.3.1.41 | Rectum_out_p_ctg_gfa_seq_fa_len_circular_31239_30016 | -
Acyl-[acyl-carrier-protein]:malonyl-[acyl-carrier-protein] C-acyltransferase (decarboxylating) | H+ + Malonyl-acyl-carrierprotein- + Acetyl-ACP -> CO2 + Acetoacetyl-ACP + ACP | cytosol | 2.3.1.179, 2.3.1.41 | Rectum_out_p_ctg_gfa_seq_fa_len_circular_1523221_1524564 or Rectum_out_p_ctg_gfa_seq_fa_len_circular_287271_285607 or Rectum_out_p_ctg_gfa_seq_fa_len_circular_31239_30016 or Rectum_out_p_ctg_gfa_seq_fa_len_circular_32151_31408 or Rectum_out_p_ctg_gfa_seq_fa_len_circular_36467_35568 | -